Urea cycle in Bacillus thuringiensis serovar kurstaki str T03a001
Subsystem of AGORA2 Bacillus thuringiensis serovar kurstaki str T03a001, a genome-scale metabolic model of Bacillus thuringiensis serovar kurstaki str T03a001, version 2.01. It holds 7 reactions and 8 genes.

- Acetyl-CoA + L-glutamate → N-acetyl-L-glutamate(2-) + CoA + H+ in the cytosol. N-acetylglutamate synthase (EC 2.3.1.1), encoded by 527023.3.502_19_1.peg or 527023.3.502_19_1.peg. MetaNetX MNXR30582.
- N(2)-acetyl-L-ornithine + H2O ⇌ Acetate + Ornithine in the cytosol. Acetylornithine deacetylase, reversible (EC 3.5.1.14, 3.5.1.16), encoded by 527023.3.1765_14.peg or 527023.3.500_8.peg. MetaNetX MNXR30607.
- Carbamoyl phosphate + Ornithine ⇌ L-citrulline + H+ + phosphate in the cytosol. ornithine carbamoyltransferase (EC 2.1.3.3), encoded by 527023.3.1955_21.peg or 527023.3.499_21.peg. MetaNetX MNXR51003.
- 2-acetamido-5-oxopentanoate + NADP+ + phosphate ⇌ N-acetyl-L-gamma-glutamyl phosphate(3-) + H+ + NADPH in the cytosol. N-acetyl-g-glutamyl-phosphate reductase (EC 1.2.1.38), encoded by 527023.3.501_5.peg. MetaNetX MNXR571.
- L-arginine + H2O → Ornithine + Urea in the cytosol. Arginase (EC 3.5.3.1), encoded by BTHUR0006_RS00940. Rhea 20572; KEGG R00551; MetaNetX MNXR95945.
- L-Glutamate 5-semialdehyde → 1-Pyrroline-5-carboxylate + H2O + H+ in the cytosol. L-Glutamate 5-Semialdehyde Dehydratase (Spontaneous), no gene assigned. Rhea 28237; KEGG R03314; MetaNetX MNXR99897.
- S-Adenosylmethioninamine + Putrescine → 5-Methylthioadenosine + H+ + Spermidine in the cytosol. Spermidine Synthase (EC 2.5.1.16), encoded by BTHUR0006_RS25775. KEGG R01920; MetaNetX MNXR95860.

Genes: 527023.3.502_19_1.peg, 527023.3.1765_14.peg, 527023.3.500_8.peg, 527023.3.501_5.peg, BTHUR0006_RS00940, 527023.3.1955_21.peg, 527023.3.499_21.peg, BTHUR0006_RS25775